JX_bin_39_pep (JianfengLiu1/Biohydrogen_GEMs_iMeta): Fatty acid activation
Organism: an organism or community that the file does not name
4 reactions and 1 gene.
The model file names no subsystems; reactions are grouped by the subsystem or pathway that their identifiers have in BiGG, VMH, KEGG or MetaCyc, so a group may be only a fragment of its pathway.

1. Fatty acid  CoA ligase  hexadecanoate (FACOAL160), EC 6.2.1.3
   ATP + CoA + Hexadecanoate (n-C16:0) → AMP + Palmitoyl-CoA (n-C16:0CoA) + Diphosphate  (cytosol)
   Genes: JX_bin_39_GM000567

2. Fatty acid  CoA ligase  hexadecenoate (FACOAL161)
   ATP + CoA + Hexadecenoate (n-C16:1) → AMP + Hexadecenoyl-CoA (n-C16:1CoA) + Diphosphate  (cytosol)
   Genes: JX_bin_39_GM000567

3. Fatty acid  CoA ligase  octadecenoate (FACOAL181)
   ATP + CoA + Octadecenoate (n-C18:1) → AMP + Octadecenoyl-CoA (n-C18:1CoA) + Diphosphate  (cytosol)
   Genes: JX_bin_39_GM000567

4. Fatty-acid--CoA ligase (octanoate) (FACOAL80), EC 6.2.1.3
   ATP + CoA + Octanoate (n-C8:0) → AMP + Octanoyl-CoA (n-C8:0CoA) + Diphosphate  (cytosol)